Lysosome - Streptococcus pneumoniae A026 (serotype 19F)
KEGG pathway spnn04142
Organism: Streptococcus pneumoniae A026 (serotype 19F) (Prokaryotes > Bacteria > Bacilli > Streptococcus)
Projected from a reference pathway through KEGG orthologs, so not all of it need apply to this organism.
Class: Cellular Processes > Transport and catabolism

[Genes]
* T308_07695: sialidase [K01186; EC 3.2.1.18]
* T308_07725: sialidase [K01186; EC 3.2.1.18]
* T308_10285: alpha-L-fucosidase [K01206; EC 3.2.1.51]
* T308_00220: beta-N-acetylhexosaminidase [K12373; EC 3.2.1.52]
* T308_10260: N-acetyl-beta-D-glucosaminidase [K12373; EC 3.2.1.52]
